AGORA2 Ureaplasma urealyticum serovar 10 str ATCC 33699: Pyrimidine catabolism
Organism: Ureaplasma urealyticum serovar 10 str ATCC 33699
7 reactions and 6 genes.

reaction | equation | compartment | EC | gene rule | PMID
DCTPAH: dCTP aminohydrolase (dUMP-forming) | dCTP + 2 H2O -> dUMP + Ammonium + Diphosphate | cytosol | - | WP_004025572.1 or UUR10_RS03040 | -
DCYTD: Deoxycytidine Deaminase | Deoxycytidine + H2O + H+ -> Deoxyuridine + Ammonium | cytosol | 3.5.4.5 | (UUR10_RS03040 or WP_004025572.1) or UUR10_RS01685 | -
TMDPP: Thymidine Phosphorylase | phosphate + Thymidine <-> 2-Deoxy-D-ribose 1-phosphate + Thymine | cytosol | 2.4.2.2, 2.4.2.4 | WP_004027212.1 | -
UP4GH: P1,P4-Bis(5-nucleosyl)-tetraphosphate nucleotidohydrolase | H2O + P1,P4-Bis(5-uridyl) tetraphosphate; UppppU <-> 2 H+ + UMP + UTP | cytosol | 3.6.1.17 | UUR10_RS01315 | -
CYTD: Cytidine Deaminase | Cytidine + H2O + H+ -> Ammonium + Uridine | cytosol | 3.5.4.5 | (WP_004025572.1 or UUR10_RS03040) or UUR10_RS01685 | -
PYNP2r: Pyrimidine-Nucleoside Phosphorylase (Uracil) | phosphate + Uridine <-> alpha-D-Ribose 1-phosphate + uracil | cytosol | 2.4.2.2, 2.4.2.3 | UUR10_RS01850 | -
PYNP1r: pyrimidine nucleoside phosphorylase cytosine | cytosine + alpha-D-Ribose 1-phosphate <-> Cytidine + phosphate | cytosol | 2.4.2.2 | UUR10_RS01850 | -

Genes: WP_004025572.1, UUR10_RS03040, UUR10_RS01685, UUR10_RS01850, WP_004027212.1, UUR10_RS01315